One subsystem of AGORA2 Bacillus cereus G9241, a genome-scale metabolic model of Bacillus cereus G9241, version 2.01: 8 reactions and 18 genes.

1. 4 hydroxybenzoate carboxy lyase phenol forming
   4-hydroxybenzoate + proton <=> Carbon dioxide + Phenol  (cytosol)
   Genes: AQ16_RS18945
   MetaNetX MNXR7063

2. Aryl dialkyl phosphate hydrolase
   Aryl dialkyl phosphate + Water <=> Dialkyl phosphate + proton + Phenol  (cytosol)
   Genes: WP_001973182.1 or AQ16_RS06220

3. 4-Nitrophenyl phosphate phosphohydrolase, EC 3.1.3.1, 3.1.3.2, 3.1.3.41
   4-nitrophenyl phosphate(2-) + Water => proton + hydrogenphosphate + 4-Hydroxynitrobenzene, p-Nitrophenol  (cytosol)
   Genes: WP_001977316.1 or WP_033692481.1 or AQ16_RS25770 or WP_000454749.1 or WP_001976111.1 or WP_001976017.1 or WP_038356939.1 or WP_001970229.1 or AQ16_RS18905 or WP_000714933.1 or WP_033692532.1
   MetaNetX MNXR6332

4. 4-aminobenzoate,NADPH:oxygen oxidoreductase (1-hydroxylating, decarboxylating)
   4-Aminobenzoate + 2 proton + Nicotinamide adenine dinucleotide phosphate - reduced + O2 => 4-Aminophenol + Carbon dioxide + Water + Nicotinamide adenine dinucleotide phosphate  (cytosol)
   Genes: AQ16_RS00555

5. 4-aminobenzoate,NADH:oxygen oxidoreductase (1-hydroxylating, decarboxylating)
   4-Aminobenzoate + 2 proton + Nicotinamide adenine dinucleotide - reduced + O2 => 4-Aminophenol + Carbon dioxide + Water + Nicotinamide adenine dinucleotide  (cytosol)
   Genes: AQ16_RS00555

6. Acylamide aminohydrolase, EC 3.5.1.4
   Benzamide + Water => benzoate + Ammonium  (cytosol)
   Genes: AQ16_RS20595
   MetaNetX MNXR93869

7. Digallate acylhydrolase
   Digallate + Water <=> 2 Gallate + proton  (cytosol)
   Genes: WP_001968837.1

8. mandelamide hydrolase
   Water + (R)-Mandelamide <=> Ammonium + (R)-Mandelate  (cytosol)
   Genes: WP_033691744.1

Genes: AQ16_RS18945, WP_001977316.1, WP_033692481.1, AQ16_RS25770, WP_000454749.1, WP_001976111.1, WP_001976017.1, WP_038356939.1, WP_001970229.1, AQ16_RS18905, WP_000714933.1, WP_033692532.1, AQ16_RS00555, WP_001973182.1, AQ16_RS06220, AQ16_RS20595, WP_001968837.1, WP_033691744.1

Subsystem: Aminobenzoate degradation